Pathway: Valine, leucine and isoleucine degradation - Mannheimia haemolytica USDA-ARS-USMARC-185
KEGG pathway mht00280
Organism: Mannheimia haemolytica USDA-ARS-USMARC-185 (Prokaryotes > Bacteria > other Gammaproteobacteria > Mannheimia)
The steps and any description are KEGG's general ones. This genome's genes are matched to them by orthology.
Only part of this genome's gene assignments is listed here.
Class: Metabolism > Amino acid metabolism

Reactions:
  L-Leucine <=> 4-Methyl-2-oxopentanoate. L-Leucine + 2-Oxoglutarate <=> 4-Methyl-2-oxopentanoate + L-Glutamate (R01090, EC 2.6.1.42). Catalysed by branched-chain amino acid aminotransferase: D648_18830.
  Enzyme N6-(dihydrolipoyl)lysine => Enzyme N6-(lipoyl)lysine. Enzyme N6-(dihydrolipoyl)lysine + NAD+ <=> Enzyme N6-(lipoyl)lysine + NADH + H+ (R07618, EC 1.8.1.4). Catalysed by dihydrolipoyl dehydrogenase: lpdA (D648_11600).
  (S)-3-Hydroxyisobutyrate <=> (S)-Methylmalonate semialdehyde. (S)-3-Hydroxyisobutyrate + NAD+ <=> (S)-Methylmalonate semialdehyde + NADH + H+ (R05066, EC 1.1.1.31). Catalysed by 3-hydroxyisobutyrate dehydrogenase: D648_25270.
  L-Valine <=> 3-Methyl-2-oxobutanoic acid. L-Valine + 2-Oxoglutarate <=> 3-Methyl-2-oxobutanoic acid + L-Glutamate (R01214, EC 2.6.1.42). Catalysed by branched-chain amino acid aminotransferase: D648_18830.
  2-Methyl-3-oxopropanoate => Propanoyl-CoA. 2-Methyl-3-oxopropanoate + CoA + NAD+ <=> Propanoyl-CoA + CO2 + NADH + H+ (R00922, EC 1.2.1.27). Catalysed by malonate-semialdehyde dehydrogenase (acetylating) / methylmalonate-semialdehyde dehydrogenase: mmsA (D648_2360).
  L-Isoleucine <=> (S)-3-Methyl-2-oxopentanoic acid. L-Isoleucine + 2-Oxoglutarate <=> (S)-3-Methyl-2-oxopentanoic acid + L-Glutamate (R02199, EC 2.6.1.42). Catalysed by branched-chain amino acid aminotransferase: D648_18830.
